Gut microbiome atlas model msp_1217: Fatty acid biosynthesis
Organism: Eggerthella sp. CAG:1427 (metagenomic species pangenome msp_1217)
21 reactions.
The model file names no subsystems; reactions are grouped by the subsystem or pathway that their identifiers have in BiGG, VMH, KEGG or MetaCyc, so a group may be only a fragment of its pathway.

1. Acetyl-CoA:carbon-dioxide ligase (ADP-forming), EC 6.4.1.2
   ATP + Acetyl-CoA + H2CO3 <=> ADP + Phosphate + H+ + Malonyl-CoA  (cytosol)

2. malonyl-ACP:[acyl-carrier-protein] transferase, EC 2.3.1.0, 2.3.1.39, 2.3.1.85, 2.3.1.86
   Malonyl-CoA + ACP <=> CoA + Malonyl-acyl-carrierprotein-  (cytosol)

3. Butyryl-[acyl-carrier protein]:malonyl-CoA, EC 1.3.1.9, 2.3.1.86
   NADH + H+ + But-2-enoyl-[acyl-carrier protein] => NAD + Butyryl-ACP  (cytosol)

4. Tetradecanoyl-[acyl-carrier protein]:malonyl-CoA, EC 1.3.1.9, 2.3.1.86
   NADH + H+ + (2E)-Tetradecenoyl-[acp] => NAD + Myristoyl-ACP  (cytosol)

5. Dodecanoyl-[acyl-carrier protein]:malonyl-CoA, EC 1.3.1.9, 2.3.1.86
   NADH + H+ + (2E)-Dodecenoyl-[acp] => NAD + Dodecanoyl-ACP  (cytosol)

6. Dodecanoyl-[acyl-carrier-protein] hydrolase, EC 3.1.2.21, 3.1.2.14
   H2O + Dodecanoyl-ACP => H+ + ddca + ACP  (cytosol)

7. Octanoyl-[acyl-carrier protein]:malonyl-CoA, EC 1.3.1.9, 2.3.1.86
   NADH + H+ + (2E)-Octenoyl-[acp] => NAD + Octanoyl-ACP  (cytosol)

8. fatty-acyl-ACP hydrolase, EC 3.1.2.14, 3.1.2.-
   H2O + Octanoyl-ACP => H+ + octanoate + ACP  (cytosol)

9. Hexanoyl-[acyl-carrier protein]:malonyl-CoA, EC 1.3.1.9, 2.3.1.86
   NADH + H+ + (2E)-Hexenoyl-[acp] => NAD + Hexanoyl-ACP  (cytosol)

10. Decanoyl-[acyl-carrier protein]:malonyl-CoA, EC 1.3.1.9, 2.3.1.86
   NADH + H+ + (2E)-Decenoyl-[acp] => NAD + Decanoyl-ACP  (cytosol)

11. fatty-acyl-ACP hydrolase, EC 3.1.2.14, 3.1.2.-
   H2O + Decanoyl-ACP => H+ + Decanoate + ACP  (cytosol)

12. Hexadecanoyl-[acyl-carrier protein]:malonyl-CoA, EC 1.3.1.9, 2.3.1.86
   NADH + H+ + (2E)-Hexadecenoyl-[acp] => NAD + hexadecanoyl-acp  (cytosol)

13. (3R)-3-Hydroxypalmitoyl-[acyl-carrier-protein]:NADP+ oxidoreductase, EC 1.1.1.100, 2.3.1.85, 2.3.1.86
   NADPH + H+ + 3-oxohexadecanoyl-acp => NADP + R-3-hydroxypalmitoyl-acyl-carrierprotein-  (cytosol)

14. (3R)-3-Hydroxyhexanoyl-[acyl-carrier-protein]:NADP+ oxidoreductase, EC 1.1.1.100, 2.3.1.85, 2.3.1.86
   NADPH + H+ + 3-Oxohexanoyl-[acp] => NADP + D-3-Hydroxyhexanoyl-[acp]  (cytosol)

15. (3R)-3-Hydroxydecanoyl-[acyl-carrier-protein]:NADP+ oxidoreductase, EC 1.1.1.100, 2.3.1.85, 2.3.1.86
   NADPH + H+ + 3-oxodecanoyl-acp => NADP + (R)-3-Hydroxydecanoyl-[acyl-carrier protein]  (cytosol)

16. (3R)-3-Hydroxybutanoyl-[acyl-carrier protein]:NADP+ oxidoreductase, EC 1.1.1.100, 2.3.1.85, 2.3.1.86
   NADP + (R)-3-Hydroxybutanoyl-[acyl-carrier protein] <=> NADPH + H+ + Acetoacetyl-ACP  (cytosol)

17. (3R)-3-Hydroxydodecanoyl-[acyl-carrier-protein]:NADP+ oxidoreductase, EC 1.1.1.100, 2.3.1.85, 2.3.1.86
   NADPH + H+ + 3-oxododecanoyl-acp => NADP + D-3-Hydroxydodecanoyl-[acp]  (cytosol)

18. (3R)-3-Hydroxyoctanoyl-[acyl-carrier-protein]:NADP+ oxidoreductase, EC 1.1.1.100, 2.3.1.85, 2.3.1.86
   NADPH + H+ + 3-oxooctanoyl-acp => NADP + (R)-3-Hydroxyoctanoyl-[acyl-carrier protein]  (cytosol)

19. (3R)-3-Hydroxytetradecanoyl-[acyl-carrier-protein]:NADP+, EC 1.1.1.100, 2.3.1.85, 2.3.1.86
   NADPH + H+ + 3-oxotetradecanoyl-acp => NADP + HMA  (cytosol)

20. 3oxoacyl-acp reductase (c18:0), EC 1.1.1.100
   NADPH + H+ + 3-Oxostearoyl-[acp] => NADP + 3-Hydroxystearoyl-[acp]  (cytosol)

21. rxn07579, EC 1.3.1.-
   NADH + H+ + (2E)-Octadecenoyl-[acp] => NAD + Stearoyl-[acyl-carrier protein]  (cytosol)